AGORA2 Streptococcus agalactiae GB00954: Inositol phosphate metabolism
Organism: Streptococcus agalactiae GB00954
6 reactions and 5 genes.

- ATP + myo-inositol 1,3,4,6-tetrakisphosphate(8-) => ADP + proton + myo-inositol 1,3,4,5,6-pentakisphosphate(10-) in the cytosol. ATP:1D-Myo-Inositol-1, 3, 4, 6-Tetrakisphosphate 5-Phosphotransferase (EC 2.7.1.140), encoded by WP_000604242.1 or SAG0368_RS0109230.
- Water + myo-inositol hexakisphosphate(12-) <=> myo-inositol 1,3,4,5,6-pentakisphosphate(10-) + hydrogenphosphate in the cytosol. myo-Inositol-hexakisphosphate 6-phosphohydrolase, encoded by SAG0368_RS0103050.
- Water + 1D-myo-inositol 1-phosphate(2-) => myo-inositol + hydrogenphosphate in the cytosol. Myo-Inositol 1-Phosphatase (EC 3.1.3.25), encoded by SAG0368_RS0110030.
- Water + 1D-myo-inositol 3-phosphate(2-) => myo-inositol + hydrogenphosphate in the cytosol. Myo-Inositol 3-Phosphatase (EC 3.1.3.25), encoded by SAG0368_RS0110030.
- Water + 1D-myo-inositol 4-phosphate(2-) => myo-inositol + hydrogenphosphate in the cytosol. Myo-Inositol 4-Phosphatase (EC 3.1.3.25), encoded by SAG0368_RS0110030.
- ATP + 1-phosphatidyl-1D-myo-inositol 4-phosphate(3-) <=> ADP + proton + phosphatidylinositol 4,5-bisphosphate in the cytosol. ATP:1-phosphatidyl-1D-myo-inositol-4-phosphate 5-phosphotransferase, encoded by QOR44_RS03075.

Genes: WP_000604242.1, SAG0368_RS0109230, SAG0368_RS0110030, SAG0368_RS0103050, QOR44_RS03075